Tyrosine metabolism in an organism or community that the file does not name
Subsystem of reannotated_base_v3 (JBEI/OMG), a genome-scale metabolic model of an organism or community that the file does not name. It holds 5 reactions and 4 genes.
The model file names no subsystems; reactions are grouped by the subsystem or pathway that their identifiers have in BiGG, VMH, KEGG or MetaCyc, so a group may be only a fragment of its pathway.

1. rxn01826, EC 1.13.12.-
   O2 + Homogentisate <-> H2O + CO2 + Gentisate aldehyde  (cytosol)
   KEGG R02520

2. 3,4-Dihydroxy-L-phenylalanine:oxygen 4,5-oxidoreductase (recyclizing), EC 1.13.11.-, 1.13.11.29
   O2 + L-Dopa <-> 4-(L-Alanin-3-yl)-2-hydroxy-cis,cis-muconate 6-semialdehyde  (cytosol)
   KEGG R02075, R08836

3. Homogentisate:oxygen 1,2-oxidoreductase (decyclizing), EC 1.13.11.5
   O2 + Homogentisate <-> 4-Maleylacetoacetate  (cytosol)
   Genes: Pd630_LPD12068 or Pd630_LPD1010487
   Rhea 15452; KEGG R02519

4. Gentisate:oxygen 1,2-oxidoreductase (decyclizing), EC 1.13.11.4
   O2 + Gentisate <-> Maleylpyruvate  (cytosol)
   Genes: Pd630_LPD130031 or Pd630_LPD120071
   Rhea 18240; KEGG R02656

5. 4-Hydroxyphenylacetate:CoA ligase (AMP-forming), EC 6.2.1.-
   ATP + CoA + 4-Hydroxyphenylacetate <-> PPi + AMP + 4-Hydroxyphenylacetyl-CoA  (cytosol)
   KEGG R02699